382_genome (pavan-kumar-s/community_modelling): (R)-cysteate degradation
Organism: an organism or community that the file does not name
7 reactions and 4 genes.

1. L-Aspartate:2-oxoglutarate aminotransferase, EC 2.6.1.1
   2-Oxoglutarate + L-Aspartate ⇌ L-Glutamate + Oxaloacetate  (cytosol)
   Genes: NODE_1_2855921_2857111 or NODE_2_78415_77228

2. L-Phenylalanine:2-oxoglutarate aminotransferase, EC 2.6.1.57
   2-Oxoglutarate + L-Phenylalanine ⇌ L-Glutamate + Phenylpyruvate  (cytosol)
   Genes: NODE_1_2855921_2857111 or NODE_2_78415_77228

3. L-Tyrosine:2-oxoglutarate aminotransferase, EC 2.6.1.57
   2-Oxoglutarate + L-Tyrosine ⇌ L-Glutamate + p-hydroxyphenylpyruvate  (cytosol)
   Genes: NODE_1_2855921_2857111 or NODE_2_78415_77228

4. L-Cysteine:2-oxoglutarate aminotransferase, EC 2.6.1.3
   2-Oxoglutarate + L-Cysteine ⇌ L-Glutamate + Mercaptopyruvate  (cytosol)
   Genes: NODE_1_2855921_2857111 or NODE_2_78415_77228

5. L-Cysteate:2-oxoglutarate aminotransferase, EC 2.6.1.1
   2-Oxoglutarate + L-Cysteate ⇌ L-Glutamate + 3-Sulfopyruvate  (cytosol)
   Genes: NODE_1_2855921_2857111 or NODE_2_78415_77228

6. 3-Sulfino-L-alanine:2-oxoglutarate aminotransferase, EC 2.6.1.1
   2-Oxoglutarate + 3-Sulfinoalanine ⇌ L-Glutamate + 3-Sulfinopyruvate  (cytosol)
   Genes: NODE_1_2855921_2857111 or NODE_2_78415_77228

7. L-erythro-4-Hydroxyglutamate:2-oxoglutarate aminotransferase, EC 2.6.1.1
   2-Oxoglutarate + (2S,4R)-2-amino-4-hydroxypentanedioate ⇌ L-Glutamate + (2R)-2-hydroxy-4-oxopentanedioate  (cytosol)
   Genes: NODE_1_2855921_2857111 or NODE_1_907819_907097 or NODE_1_1822313_1821546 or NODE_2_78415_77228

Genes: NODE_1_2855921_2857111, NODE_2_78415_77228, NODE_1_907819_907097, NODE_1_1822313_1821546